One subsystem of SRR9274688.asm1 (Gibbons-Lab/2021_microbiome_course_data), a genome-scale metabolic model of an organism or community that the file does not name: 5 reactions and 4 genes.
The model file names no subsystems; reactions are grouped by the subsystem or pathway that their identifiers have in BiGG, VMH, KEGG or MetaCyc, so a group may be only a fragment of its pathway.

reaction | equation | compartment | EC | gene rule | PMID
Acetyl-CoA synthase (propionate) | ATP + CoA + Propionate (n-C3:0) -> AMP + Propanoyl-CoA + Diphosphate | cytosol | 6.2.1.17 | k141_143_27 | -
PACPT_1 | CoA + Propionyladenylate <-> AMP + Propanoyl-CoA | cytosol | - | k141_143_27 | -
Propionyl-CoA carboxylase | ATP + Bicarbonate + Propanoyl-CoA -> ADP + H+ + (S)-Methylmalonyl-CoA + Phosphate | cytosol | 6.4.1.3 | k141_117_12 or k141_238_18 or k141_27_16 | -
APAT_1 | ATP + Propionate (n-C3:0) <-> Propionyladenylate + Diphosphate | cytosol | - | k141_143_27 | -
(S)-Methylmalonate semialdehyde:NAD+ oxidoreductase (CoA-propanoylating) | CoA + (S)-Methylmalonate semialdehyde + NAD+ -> CO2 + NADH + Propanoyl-CoA | cytosol | 1.2.1.27 | - | -

Subsystem: Propanoate metabolism